Glyoxylate bypass in Ralstonia pseudosolanacearum GMI1000
Subsystem of Ralstonia_solanacearum_GMI1000_SEED_model (yw595/SEED), a genome-scale metabolic model of Ralstonia pseudosolanacearum GMI1000. It holds 3 reactions and 7 genes.

- 2 Acetyl-CoA <=> CoA + Acetoacetyl-CoA in the cytosol. Acetyl-CoA:acetyl-CoA C-acetyltransferase (EC 2.3.1.9), encoded by (peg.1632) or (peg.1637) or (peg.1761) or (peg.276) or (peg.475).
- 4-Hydroxy-2-oxoglutarate <=> Pyruvate + Glyoxalate in the cytosol. 4-Hydroxy-2-oxoglutarate glyoxylate-lyase (EC 4.1.3.16), encoded by peg.4630.
- H2O + Acetyl-CoA + Glyoxalate => CoA + H+ + L-Malate in the cytosol. L-Malate glyoxylate-lyase (CoA-acetylating) (EC 4.1.3.2), encoded by peg.1363.